AGORA2 uncultured Clostridium sp ERR1022385: Pyrimidine catabolism
Organism: uncultured Clostridium sp ERR1022385
13 reactions and 14 genes.

- dCMP + H2O + H+ -> dUMP + Ammonium in the cytosol. dCMP deaminase irreversible, encoded by uncultured_Clostridium_sp_ERR1022385.RAST.CDS.5404 or uncultured_Clostridium_sp_ERR1022385.RAST.CDS.1513.
- dUMP + H2O -> Deoxyuridine + phosphate in the cytosol. 5-Nucleotidase (dUMP) (EC 3.1.3.5, 3.1.3.89), encoded by (uncultured_Clostridium_sp_ERR1022385.RAST.CDS.5984 or uncultured_Clostridium_sp_ERR1022385.RAST.CDS.6556) or uncultured_Clostridium_sp_ERR1022385.RAST.CDS.978.
- dUTP + H2O -> dUMP + H+ + Diphosphate in the cytosol. DUTP Diphosphatase (EC 3.6.1.-, 3.6.1.23, 3.6.1.9), encoded by uncultured_Clostridium_sp_ERR1022385.RAST.CDS.6616 or uncultured_Clostridium_sp_ERR1022385.RAST.CDS.2293 or uncultured_Clostridium_sp_ERR1022385.RAST.CDS.438.
- dCMP + H2O -> Deoxycytidine + phosphate in the cytosol. 5-Nucleotidase (dCMP) (EC 3.1.3.5, 3.1.3.89), encoded by (uncultured_Clostridium_sp_ERR1022385.RAST.CDS.5984 or uncultured_Clostridium_sp_ERR1022385.RAST.CDS.6556) or uncultured_Clostridium_sp_ERR1022385.RAST.CDS.978.
- Deoxycytidine + H2O + H+ -> Deoxyuridine + Ammonium in the cytosol. Deoxycytidine Deaminase (EC 3.5.4.5), encoded by uncultured_Clostridium_sp_ERR1022385.RAST.CDS.6654 or uncultured_Clostridium_sp_ERR1022385.RAST.CDS.2299 or uncultured_Clostridium_sp_ERR1022385.RAST.CDS.458.
- CMP + H2O -> Cytidine + phosphate in the cytosol. 5-Nucleotidase (CMP) (EC 3.1.3.5, 3.1.3.91), encoded by uncultured_Clostridium_sp_ERR1022385.RAST.CDS.978 or (uncultured_Clostridium_sp_ERR1022385.RAST.CDS.5984 or uncultured_Clostridium_sp_ERR1022385.RAST.CDS.6556).
- Cytidine + H2O + H+ -> Ammonium + Uridine in the cytosol. Cytidine Deaminase (EC 3.5.4.5), encoded by uncultured_Clostridium_sp_ERR1022385.RAST.CDS.2299 or uncultured_Clostridium_sp_ERR1022385.RAST.CDS.458 or uncultured_Clostridium_sp_ERR1022385.RAST.CDS.6654.
- phosphate + Uridine <-> alpha-D-Ribose 1-phosphate + uracil in the cytosol. Pyrimidine-Nucleoside Phosphorylase (Uracil) (EC 2.4.2.2, 2.4.2.3), encoded by uncultured_Clostridium_sp_ERR1022385.RAST.CDS.232 or uncultured_Clostridium_sp_ERR1022385.RAST.CDS.6660.
- cytosine + alpha-D-Ribose 1-phosphate <-> Cytidine + phosphate in the cytosol. pyrimidine nucleoside phosphorylase cytosine (EC 2.4.2.2), encoded by uncultured_Clostridium_sp_ERR1022385.RAST.CDS.6660.
- dTMP + H2O -> phosphate + Thymidine in the cytosol. 5-Nucleotidase (dTMP) (EC 3.1.3.35, 3.1.3.5, 3.1.3.89), encoded by (uncultured_Clostridium_sp_ERR1022385.RAST.CDS.5984 or uncultured_Clostridium_sp_ERR1022385.RAST.CDS.6556) or uncultured_Clostridium_sp_ERR1022385.RAST.CDS.978.
- phosphate + Thymidine <-> 2-Deoxy-D-ribose 1-phosphate + Thymine in the cytosol. Thymidine Phosphorylase (EC 2.4.2.2, 2.4.2.4), encoded by uncultured_Clostridium_sp_ERR1022385.RAST.CDS.6660.
- H2O + P1,P4-Bis(5-uridyl) tetraphosphate; UppppU <-> 2 H+ + UMP + UTP in the cytosol. P1,P4-Bis(5-nucleosyl)-tetraphosphate nucleotidohydrolase (EC 3.6.1.17), encoded by uncultured_Clostridium_sp_ERR1022385.RAST.CDS.5010.
- H2O + UMP -> phosphate + Uridine in the cytosol. 5-Nucleotidase (UMP) (EC 3.1.3.5), encoded by uncultured_Clostridium_sp_ERR1022385.RAST.CDS.978 or (uncultured_Clostridium_sp_ERR1022385.RAST.CDS.5984 or uncultured_Clostridium_sp_ERR1022385.RAST.CDS.6556).

Genes: uncultured_Clostridium_sp_ERR1022385.RAST.CDS.2299, uncultured_Clostridium_sp_ERR1022385.RAST.CDS.458, uncultured_Clostridium_sp_ERR1022385.RAST.CDS.6654, uncultured_Clostridium_sp_ERR1022385.RAST.CDS.5404, uncultured_Clostridium_sp_ERR1022385.RAST.CDS.1513, uncultured_Clostridium_sp_ERR1022385.RAST.CDS.6616, uncultured_Clostridium_sp_ERR1022385.RAST.CDS.2293, uncultured_Clostridium_sp_ERR1022385.RAST.CDS.438, uncultured_Clostridium_sp_ERR1022385.RAST.CDS.5984, uncultured_Clostridium_sp_ERR1022385.RAST.CDS.6556, uncultured_Clostridium_sp_ERR1022385.RAST.CDS.978, uncultured_Clostridium_sp_ERR1022385.RAST.CDS.6660, uncultured_Clostridium_sp_ERR1022385.RAST.CDS.232, uncultured_Clostridium_sp_ERR1022385.RAST.CDS.5010